De Novo Triacylglycerol Biosynthesis TG(22:0/22:1(13Z)/22:4(7Z,10Z,13Z,16Z)) (SMP0068250, PW069260)

Organism: Mus musculus
Category: Metabolic
Propagated by homology from PW020653

Reactions:
1. NADH + Dihydroxyacetone phosphate + Hydrogen Ion => NAD + Glycerol 3-phosphate; catalysed by Glycerol-3-phosphate dehydrogenase [NAD(+)], cytoplasmic (Gpd1)
2. Docosanoyl-CoA + Glycerol 3-phosphate => Coenzyme A + LPA(22:0/0:0); catalysed by Glycerol-3-phosphate acyltransferase 1, mitochondrial (Gpam)
3. Transport: LPA(22:0/0:0) [Mitochondrial Outer Membrane] => LPA(22:0/0:0) [Endoplasmic Reticulum Membrane]
4. LPA(22:0/0:0) + Erucoyl-CoA => Coenzyme A + PA(22:0/22:1(13Z)); catalysed by 1-acyl-sn-glycerol-3-phosphate acyltransferase beta (Agpat2)
5. Water + PA(22:0/22:1(13Z)) => DG(22:0/22:1(13Z)/0:0) + Phosphate; catalysed by Phosphatidate phosphatase LPIN1 (Lpin1)
6. DG(22:0/22:1(13Z)/0:0) + Adrenoyl-CoA => Coenzyme A + TG(22:0/22:1(13Z)/22:4(7Z,10Z,13Z,16Z)); catalysed by Diacylglycerol O-acyltransferase 1 (Dgat1)

Linked pathways:
Glycolysis via Dihydroxyacetone phosphate

Proteins:
Diacylglycerol O-acyltransferase 1 (Dgat1, Q9Z2A7); Glycerol-3-phosphate acyltransferase 1, mitochondrial (Gpam, Q61586); Phosphatidate phosphatase LPIN1 (Lpin1, Q91ZP3); 1-acyl-sn-glycerol-3-phosphate acyltransferase beta (Agpat2, Q8K3K7); Glycerol-3-phosphate dehydrogenase [NAD(+)], cytoplasmic (Gpd1, P13707)

Metabolites:
Adrenoyl-CoA; Coenzyme A; DG(22:0/22:1(13Z)/0:0); Dihydroxyacetone phosphate; Docosanoyl-CoA; Erucoyl-CoA; Glycerol 3-phosphate; Hydrogen Ion; LPA(22:0/0:0); NAD; NADH; PA(22:0/22:1(13Z)); Phosphate; TG(22:0/22:1(13Z)/22:4(7Z,10Z,13Z,16Z)); Water

Description:
A triglyceride (TG, triacylglycerol, TAG, or triacylglyceride) is an ester derived from glycerol and three fatty acids. Triglycerides are the main constituents of body fat in humans and other animals, as well as vegetable fat. They are also present in the blood to enable the bidirectional transference of adipose fat and blood glucose from the liver, and are a major component of human skin oils (Wikipedia). De novo biosynthesis of triglycerides is also known as the phosphatidic acid pathway, and it is mainly associated with the liver and adipose tissue. All membrane-localized enzymes are coloured dark green in the image. First, dihydroxyacetone phosphate (or glycerone phosphate) from glycolysis is used by the cytosolic enzyme glycerol-3-phosphate dehydrogenase [NAD(+)] to synthesize sn-glycerol 3-phosphate. Second, the mitochondrial outer membrane enzyme glycerol-3-phosphate acyltransferase esterifies an acyl-group to the sn-1 position of sn-glycerol 3-phosphate to form 1-acyl-sn-glycerol 3-phosphate (lysophosphatidic acid or LPA). The next three steps are localized to the endoplasmic reticulum membrane. The enzyme 1-acyl-sn-glycerol-3-phosphate acyltransferase converts LPA into phosphatidic acid (1,2-diacyl-sn-glycerol 3-phosphate) by esterifying an acyl-group to the sn-2 position of the glycerol backbone. Next, magnesium-dependent phosphatidate phosphatase catalyzes the conversion of phosphatidic acid into diacylglycerol. Last, the enzyme diacylglycerol O-acyltransferase synthesizes triacylglycerol from diacylglycerol and a fatty acyl-CoA.

References:
PMID 8944226